Amino sugar and nucleotide sugar metabolism in Parafannyhessea umbonata
Subsystem of 604330.0 (lanl/friendlyNets), a genome-scale metabolic model of Parafannyhessea umbonata. It holds 10 reactions and 10 genes.
The model file names no subsystems; reactions are grouped by the subsystem or pathway that their identifiers have in BiGG, VMH, KEGG or MetaCyc, so a group may be only a fragment of its pathway.

reaction | equation | compartment | EC | gene rule | PMID
N-Acetyl-D-glucosamine-6-phosphate amidohydrolase | N-Acetyl-D-glucosamine 6-phosphate + H2O ⇌ Acetate + D-Glucosamine phosphate | cytosol | 3.5.1.25 | SDS00792.1 | -
D-glucosamine-6-phosphate aminohydrolase (ketol isomerizing) | H2O + D-Glucosamine phosphate → NH3 + D-fructose-6-phosphate | cytosol | 3.5.99.6 | SDR65598.1 or SDR67614.1 | -
D-Glucosamine 1-phosphate 1,6-phosphomutase | D-Glucosamine1-phosphate ⇌ D-Glucosamine phosphate | cytosol | 5.4.2.10 | SDR66216.1 or SDS05406.1 | -
N-Acetyl-D-glucosamine 6-phosphate 2-epimerase | N-Acetyl-D-glucosamine 6-phosphate ⇌ N-Acetylmannosamine 6-phosphate | cytosol | 5.1.3.9 | SDR65581.1 | -
UDP-N-acetylmuramate:NADP+ oxidoreductase | NADP + UDP-MurNAc ⇌ UDP-N-acetylglucosamine enolpyruvate + NADPH + H+ | cytosol | 1.1.1.158, 1.3.1.98 | SDR68430.1 or SDR91090.1 | -
Acetyl-CoA:D-glucosamine-1-phosphate N-acetyltransferase | D-Glucosamine1-phosphate + Acetyl-CoA → N-Acetyl-D-glucosamine1-phosphate + CoA + H+ | cytosol | 2.3.1.157 | SDR94375.1 and SDR94375.1 | -
UTP:N-acetyl-alpha-D-glucosamine-1-phosphate uridylyltransferase | UTP + N-Acetyl-D-glucosamine1-phosphate → PPi + UDP-N-acetylglucosamine | cytosol | 2.7.7.23 | SDR94375.1 and SDR94375.1 | -
Phosphoenolpyruvate:UDP-N-acetyl-D-glucosamine 1-carboxyvinyl-transferase | UDP-N-acetylglucosamine + Phosphoenolpyruvate → Phosphate + UDP-N-acetylglucosamine enolpyruvate | cytosol | 2.5.1.7 | SDS04539.1 | -
UDP-N-acetyl-D-glucosamine 4-epimerase | UDP-N-acetylglucosamine → UDP-N-acetyl-D-galactosamine | cytosol | 5.1.3.2, 5.1.3.7 | - | -
UDP-N-acetyl-D-glucosamine 2-epimerase | UDP-N-acetylglucosamine → UDP-N-acetyl-D-mannosamine | cytosol | 5.1.3.14 | - | -